A KEGG organism pathway
Organism: Halothermothrix orenii (Prokaryotes > Bacteria > Clostridia > Halothermothrix)
Projected from a reference pathway through KEGG orthologs, so not all of it need apply to this organism.

## Reaction sequence 1 (genes listed for only part of it)
1. Sulfate => Adenylyl sulfate. ATP + Sulfate <=> Diphosphate + Adenylyl sulfate (R00529, EC 2.7.7.4). Catalysed by sulfate adenylyltransferase: Hore_22660.
2. Adenylyl sulfate => Sulfite. AMP + Sulfite + FAD <=> Adenylyl sulfate + FADH2 (R08553, EC 1.8.99.2). Catalysed by adenylylsulfate reductase, subunit A: Hore_02120; adenylylsulfate reductase, subunit B: Hore_02130.
3. Sulfite => Protein-trisulfide. Reaction R00861. No gene is listed for this step.
4. Protein-trisulfide => Hydrogen sulfide. Reaction R13227. No gene is listed for this step.

## Further reactions
  Adenylyl sulfate => 3'-Phosphoadenylyl sulfate. ATP + Adenylyl sulfate <=> ADP + 3'-Phosphoadenylyl sulfate (R00509, EC 2.7.1.25). Catalysed by adenylylsulfate kinase: Hore_22650.
  Hydrogen sulfide => L-Cysteine. O-Acetyl-L-serine + Hydrogen sulfide <=> L-Cysteine + Acetate (R00897, EC 2.5.1.47). Catalysed by cysteine synthase: Hore_23060.

The pathway described above: Sulfur cycle - Halothermothrix orenii
KEGG pathway hor01320
Class: Pathway map

## Modules complete in this genome
  Cysteine biosynthesis, serine => cysteine (M00021)
